Carbon metabolism - Thermanaerovibrio acidaminovorans
KEGG pathway tai01200
Organism: Thermanaerovibrio acidaminovorans (Prokaryotes > Bacteria > Synergistota > Thermanaerovibrio)
Projected from a reference pathway through KEGG orthologs, so not all of it need apply to this organism.
Class: Pathway map

Carbon metabolism is the most basic aspect of life. This map presents an overall view of central carbon metabolism, where the number of carbons is shown for each compound denoted by a circle, excluding a cofactor (CoA, CoM, THF, or THMPT) that is replaced by an asterisk. The map contains carbon utilization pathways of glycolysis (map00010), pentose phosphate pathway (map00030), and citrate cycle (map00020), and six known carbon fixation pathways (map00710 and map00720) as well as some pathways of methane metabolism (map00680). The six carbon fixation pathways are: (1) reductive pentose phosphate cycle (Calvin cycle) in plants and cyanobacteria that perform oxygenic photosynthesis, (2) reductive citrate cycle in photosynthetic green sulfur bacteria and some chemolithoautotrophs, (3) 3-hydroxypropionate bi-cycle in photosynthetic green nonsulfur bacteria, two variants of 4-hydroxybutyrate pathways in Crenarchaeota called (4) hydroxypropionate-hydroxybutyrate cycle and (5) dicarboxylate-hydroxybutyrate cycle, and (6) reductive acetyl-CoA pathway in methanogenic bacteria.

Glycolysis (Embden-Meyerhof pathway), glucose => pyruvate (module M00001, complete in this genome):
1) alpha-D-Glucose => alpha-D-Glucose 6-phosphate. ATP + alpha-D-Glucose <=> ADP + alpha-D-Glucose 6-phosphate (R01786, EC 2.7.1.2). Catalysed by glucokinase: Taci_0535.
2) alpha-D-Glucose 6-phosphate <=> D-Fructose 6-phosphate (R13199, EC 5.3.1.9). Catalysed by glucose-6-phosphate isomerase: Taci_0794.
3) D-Fructose 6-phosphate => D-Fructose 1,6-bisphosphate. ATP + D-Fructose 6-phosphate <=> ADP + D-Fructose 1,6-bisphosphate (R00756, EC 2.7.1.11). Catalysed by 6-phosphofructokinase 1: Taci_1258; ATP-dependent phosphofructokinase / diphosphate-dependent phosphofructokinase: Taci_1743.
4) D-Fructose 1,6-bisphosphate <=> Glycerone phosphate + D-Glyceraldehyde 3-phosphate (R01068, EC 4.1.2.13). Catalysed by fructose-bisphosphate aldolase, class II: Taci_0218; fructose-bisphosphate aldolase, class I: Taci_0152.
5) Glycerone phosphate <=> D-Glyceraldehyde 3-phosphate. D-Glyceraldehyde 3-phosphate <=> Glycerone phosphate (R01015, EC 5.3.1.1). Catalysed by triosephosphate isomerase (TIM): Taci_0891.
6) D-Glyceraldehyde 3-phosphate <=> 3-Phospho-D-glyceroyl phosphate. D-Glyceraldehyde 3-phosphate + Orthophosphate + NAD+ <=> 3-Phospho-D-glyceroyl phosphate + NADH + H+ (R01061, EC 1.2.1.12). Catalysed by glyceraldehyde 3-phosphate dehydrogenase (phosphorylating): Taci_0889.
7) 3-Phospho-D-glyceroyl phosphate <=> 3-Phospho-D-glycerate. ATP + 3-Phospho-D-glycerate <=> ADP + 3-Phospho-D-glyceroyl phosphate (R01512, EC 2.7.2.3). Catalysed by phosphoglycerate kinase: Taci_0890.
8) 3-Phospho-D-glycerate <=> 2-Phospho-D-glycerate. 2-Phospho-D-glycerate <=> 3-Phospho-D-glycerate (R01518, EC 5.4.2.11). Catalysed by 2,3-bisphosphoglycerate-dependent phosphoglycerate mutase: Taci_1424.
9) 2-Phospho-D-glycerate <=> Phosphoenolpyruvate. 2-Phospho-D-glycerate <=> Phosphoenolpyruvate + H2O (R00658, EC 4.2.1.11). Catalysed by enolase 1/2/3: Taci_0321.
10) Phosphoenolpyruvate => Pyruvate. ATP + Pyruvate <=> ADP + Phosphoenolpyruvate (R00200, EC 2.7.1.40). Catalysed by pyruvate kinase: Taci_0833.

Cysteine biosynthesis, serine => cysteine (module M00021, complete in this genome):
1) L-Serine => O-Acetyl-L-serine. L-Serine + Acetyl-CoA <=> O-Acetyl-L-serine + CoA (R00586, EC 2.3.1.30). Catalysed by serine O-acetyltransferase: Taci_1733.
2) O-Acetyl-L-serine + Hydrogen sulfide => L-Cysteine. O-Acetyl-L-serine + Hydrogen sulfide <=> L-Cysteine + Acetate (R00897, EC 2.5.1.47). Catalysed by cysteine synthase: Taci_1734.

Reductive pentose phosphate cycle (Calvin cycle) (module M00165, partly present):
1) CO2 + D-Ribulose 1,5-bisphosphate => 3-Phospho-D-glycerate. Reaction R00024. No gene is listed for this step.
2) 3-Phospho-D-glycerate <=> 3-Phospho-D-glyceroyl phosphate. Reaction R01512 (Taci_0890), as in step 7 of module M00001.
3) 3-Phospho-D-glyceroyl phosphate <=> D-Glyceraldehyde 3-phosphate. Reaction R01061 (Taci_0889), as in step 6 of module M00001.
4) D-Glyceraldehyde 3-phosphate <=> Glycerone phosphate. Reaction R01015 (Taci_0891), as in step 5 of module M00001.
5) D-Glyceraldehyde 3-phosphate + Glycerone phosphate <=> D-Fructose 1,6-bisphosphate. Reaction R01068 (Taci_0218, Taci_0152), as in step 4 of module M00001.
6) D-Fructose 1,6-bisphosphate => D-Fructose 6-phosphate. D-Fructose 1,6-bisphosphate + H2O <=> D-Fructose 6-phosphate + Orthophosphate (R00762, EC 3.1.3.11). Catalysed by fructose-1,6-bisphosphatase II: Taci_1013.
7) D-Fructose 6-phosphate + D-Glyceraldehyde 3-phosphate <=> D-Erythrose 4-phosphate + D-Xylulose 5-phosphate (R01067, EC 2.2.1.1). Catalysed by transketolase: Taci_0485, Taci_0486, Taci_1130.
8) D-Erythrose 4-phosphate + Glycerone phosphate => Sedoheptulose 1,7-bisphosphate. Sedoheptulose 1,7-bisphosphate <=> Glycerone phosphate + D-Erythrose 4-phosphate (R01829, EC 4.1.2.13). Catalysed by fructose-bisphosphate aldolase, class II: Taci_0218; fructose-bisphosphate aldolase, class I: Taci_0152.
9) From the product of step 7: D-Erythrose 4-phosphate + D-Fructose 6-phosphate <=> Sedoheptulose 7-phosphate + D-Glyceraldehyde 3-phosphate. Sedoheptulose 7-phosphate + D-Glyceraldehyde 3-phosphate <=> D-Erythrose 4-phosphate + D-Fructose 6-phosphate (R08575, EC 2.2.1.2). Catalysed by transaldolase: Taci_1253.
10) From the product of step 8: Sedoheptulose 1,7-bisphosphate => Sedoheptulose 7-phosphate. Reaction R01845. No gene is listed for this step.
11) Sedoheptulose 7-phosphate + D-Glyceraldehyde 3-phosphate <=> D-Ribose 5-phosphate + D-Xylulose 5-phosphate (R01641, EC 2.2.1.1). Catalysed by transketolase: Taci_0485, Taci_0486, Taci_1130.
12) D-Ribose 5-phosphate <=> D-Ribulose 5-phosphate. Reaction R01056. No gene is listed for this step.
13) From the product of step 11: D-Xylulose 5-phosphate <=> D-Ribulose 5-phosphate. D-Ribulose 5-phosphate <=> D-Xylulose 5-phosphate (R01529, EC 5.1.3.1). Catalysed by ribulose-phosphate 3-epimerase: Taci_1664.
14) D-Ribulose 5-phosphate => D-Ribulose 1,5-bisphosphate. Reaction R01523. No gene is listed for this step.

Citrate cycle, first carbon oxidation, oxaloacetate => 2-oxoglutarate (module M00010, partly present):
1) Oxaloacetate + Acetyl-CoA <=> Citrate. Reaction R00351. No gene is listed for this step.
2) Citrate => Isocitrate. Citrate <=> cis-Aconitate + H2O (R01325, EC 4.2.1.3). Catalysed by aconitate hydratase A / 2-methylisocitrate dehydratase: Taci_0020. Then: Isocitrate <=> cis-Aconitate + H2O (R01900, EC 4.2.1.3). Catalysed by aconitate hydratase A / 2-methylisocitrate dehydratase: Taci_0020. Alternatively: Citrate <=> Isocitrate (R01324, EC 4.2.1.3). Catalysed by aconitate hydratase A / 2-methylisocitrate dehydratase: Taci_0020.
3) Isocitrate => 2-Oxoglutarate. Isocitrate + NADP+ <=> Oxalosuccinate + NADPH + H+ (R01899, EC 1.1.1.42). Catalysed by isocitrate dehydrogenase: Taci_0021. Then: Oxalosuccinate <=> 2-Oxoglutarate + CO2 (R00268, EC 1.1.1.42). Catalysed by isocitrate dehydrogenase: Taci_0021. Alternatively: Isocitrate + NADP+ <=> 2-Oxoglutarate + CO2 + NADPH + H+ (R00267, EC 1.1.1.42). Catalysed by isocitrate dehydrogenase: Taci_0021.

Propanoyl-CoA metabolism, propanoyl-CoA => succinyl-CoA (module M00741, partly present):
1) Propanoyl-CoA => (S)-Methylmalonyl-CoA. Reaction R01859. No gene is listed for this step.
2) (S)-Methylmalonyl-CoA => (R)-Methylmalonyl-CoA. (R)-Methylmalonyl-CoA <=> (S)-Methylmalonyl-CoA (R02765, EC 5.1.99.1). Catalysed by methylmalonyl-CoA/ethylmalonyl-CoA epimerase: Taci_0290.
3) (R)-Methylmalonyl-CoA <=> Succinyl-CoA (R00833, EC 5.4.99.2). Catalysed by methylmalonyl-CoA mutase, N-terminal domain: Taci_0288; methylmalonyl-CoA mutase, C-terminal domain: Taci_0289.

Further reactions:
Fumarate <=> (S)-Malate. (S)-Malate <=> Fumarate + H2O (R01082, EC 4.2.1.2). Catalysed by fumarate hydratase subunit alpha: Taci_0302; fumarate hydratase subunit beta: Taci_0303.
Acetyl-CoA <=> Pyruvate. 2 Reduced ferredoxin + Acetyl-CoA + CO2 + 2 H+ <=> 2 Oxidized ferredoxin + Pyruvate + CoA (R01196, EC 1.2.7.1, 1.2.7.11). Catalysed by 2-oxoglutarate/2-oxoacid ferredoxin oxidoreductase subunit alpha: Taci_0587, Taci_0614, Taci_0966; 2-oxoglutarate/2-oxoacid ferredoxin oxidoreductase subunit beta: Taci_0586, Taci_0615, Taci_0965; pyruvate-ferredoxin/flavodoxin oxidoreductase: Taci_1436.
Pyruvate => Phosphoenolpyruvate. ATP + Pyruvate + H2O <=> AMP + Phosphoenolpyruvate + Orthophosphate (R00199, EC 2.7.9.2). Catalysed by pyruvate, water dikinase: Taci_1678.
(2S)-Ethylmalonyl-CoA <=> (2R)-Ethylmalonyl-CoA (R09979, EC 5.1.99.1). Catalysed by methylmalonyl-CoA/ethylmalonyl-CoA epimerase: Taci_0290.
Acetyl-CoA <=> Pyruvate. Pyruvate + CoA + Oxidized flavodoxin <=> Acetyl-CoA + CO2 + Reduced flavodoxin (R10866, EC 1.2.8.1). Catalysed by pyruvate-ferredoxin/flavodoxin oxidoreductase: Taci_1436.
Pyruvate => Phosphoenolpyruvate. ATP + Pyruvate + Orthophosphate <=> AMP + Phosphoenolpyruvate + Diphosphate (R00206, EC 2.7.9.1). Catalysed by pyruvate, orthophosphate dikinase: Taci_1059.
Succinyl-CoA <=> 2-Oxoglutarate. 2 Reduced ferredoxin + Succinyl-CoA + CO2 + 2 H+ <=> 2 Oxidized ferredoxin + 2-Oxoglutarate + CoA (R01197, EC 1.2.7.11, 1.2.7.3). Catalysed by 2-oxoglutarate/2-oxoacid ferredoxin oxidoreductase subunit alpha: Taci_0587, Taci_0614, Taci_0966; 2-oxoglutarate/2-oxoacid ferredoxin oxidoreductase subunit beta: Taci_0586, Taci_0615, Taci_0965; 2-oxoglutarate ferredoxin oxidoreductase subunit delta: Taci_0588, Taci_0967; 2-oxoglutarate ferredoxin oxidoreductase subunit gamma: Taci_0585, Taci_0964.
Glycine => L-Serine. 5,10-Methylenetetrahydrofolate + Glycine + H2O <=> Tetrahydrofolate + L-Serine (R00945, EC 2.1.2.1). Catalysed by glycine hydroxymethyltransferase: Taci_1389.
(S)-Malate <=> Pyruvate. (S)-Malate + NAD+ <=> Pyruvate + CO2 + NADH + H+ (R00214, EC 1.1.1.38). Catalysed by malate dehydrogenase (oxaloacetate-decarboxylating): Taci_0215, Taci_0810.
Acetate <=> Acetyl phosphate. ATP + Acetate <=> ADP + Acetyl phosphate (R00315, EC 2.7.2.1). Catalysed by acetate kinase: Taci_1105.
Formate + Tetrahydrofolate => 10-Formyltetrahydrofolate. Tetrahydrofolate + Formate + ATP <=> ADP + Orthophosphate + 10-Formyltetrahydrofolate (R00943, EC 6.3.4.3). Catalysed by formate--tetrahydrofolate ligase: Taci_0816.
10-Formyltetrahydrofolate => 5,10-Methenyltetrahydrofolate. 5,10-Methenyltetrahydrofolate + H2O <=> 10-Formyltetrahydrofolate + H+ (R01655, EC 3.5.4.9). Catalysed by methylenetetrahydrofolate dehydrogenase (NADP+) / methenyltetrahydrofolate cyclohydrolase: Taci_1086; methenyltetrahydrofolate cyclohydrolase: Taci_0913.
5,10-Methenyltetrahydrofolate => 5,10-Methylenetetrahydrofolate. 5,10-Methylenetetrahydrofolate + NADP+ <=> 5,10-Methenyltetrahydrofolate + NADPH (R01220, EC 1.5.1.5). Catalysed by methylenetetrahydrofolate dehydrogenase (NADP+) / methenyltetrahydrofolate cyclohydrolase: Taci_1086.
5,10-Methylenetetrahydrofolate => 5-Methyltetrahydrofolate. 5-Methyltetrahydrofolate + NAD+ <=> 5,10-Methylenetetrahydrofolate + NADH + H+ (R07168, EC 1.5.1.54). Catalysed by methylenetetrahydrofolate reductase (NADH): Taci_0142.
O-Phospho-L-serine => L-Serine. O-Phospho-L-serine + H2O <=> L-Serine + Orthophosphate (R00582, EC 3.1.3.3). Catalysed by phosphoserine phosphatase: Taci_0911.
D-Ribose 5-phosphate <=> 5-Phospho-alpha-D-ribose 1-diphosphate. ATP + D-Ribose 5-phosphate <=> AMP + 5-Phospho-alpha-D-ribose 1-diphosphate (R01049, EC 2.7.6.1). Catalysed by ribose-phosphate pyrophosphokinase: Taci_1075.
2-Oxoglutarate <=> L-Glutamate. L-Glutamate + NADP+ + H2O <=> 2-Oxoglutarate + Ammonia + NADPH + H+ (R00248, EC 1.4.1.3). Catalysed by glutamate dehydrogenase (NAD(P)+): Taci_0188.
Succinyl-CoA <=> Succinate. Succinyl-CoA + Acetate <=> Acetyl-CoA + Succinate (R10343, EC 2.8.3.18). Catalysed by succinyl-CoA:acetate CoA-transferase: Taci_0301.
(Z)-But-2-ene-1,2,3-tricarboxylate <=> (2S,3R)-3-Hydroxybutane-1,2,3-tricarboxylate. (2S,3R)-3-Hydroxybutane-1,2,3-tricarboxylate <=> (Z)-But-2-ene-1,2,3-tricarboxylate + H2O (R04425, EC 4.2.1.99). Catalysed by aconitate hydratase A / 2-methylisocitrate dehydratase: Taci_0020.
D-Glyceraldehyde => D-Glycerate. D-Glyceraldehyde + H2O + Oxidized ferredoxin <=> D-Glycerate + H+ + Reduced ferredoxin (R08571, EC 1.2.7.5). Catalysed by aldehyde:ferredoxin oxidoreductase: Taci_0217, Taci_0474, Taci_0803.
alpha-D-Glucose 6-phosphate <=> beta-D-Fructose 6-phosphate (R02740, EC 5.3.1.9). Catalysed by glucose-6-phosphate isomerase: Taci_0794.
L-Serine => Ammonia + Pyruvate. L-Serine <=> Pyruvate + Ammonia (R00220, EC 4.3.1.17, 4.3.1.19). Catalysed by L-serine dehydratase: Taci_0266, Taci_0267, Taci_1548; threonine dehydratase: Taci_1720.
Ammonia => Carbamoyl phosphate. ATP + Ammonia + HCO3- <=> ADP + Carbamoyl phosphate + H2O (R00150, EC 2.7.2.2). Catalysed by carbamate kinase: Taci_0269.

Modules complete in this genome:
Cysteine biosynthesis, serine => cysteine (M00021)
Glycolysis, core module involving three-carbon compounds (M00002)
PRPP biosynthesis, ribose-5P => PRPP (M00005)
Glycolysis (Embden-Meyerhof pathway), glucose => pyruvate (M00001)
Pyruvate oxidation, pyruvate => acetyl-CoA (M00307)
